259.5 (emmamglass/ProbioticsAndWomensHealth): Phenylalanine metabolism
Organism: Sphingobacterium thalpophilum
21 reactions and 25 genes.
The model file names no subsystems; reactions are grouped by the subsystem or pathway that their identifiers have in BiGG, VMH, KEGG or MetaCyc, so a group may be only a fragment of its pathway.
Identifiers like rhr:CKA34_20960 are KEGG genes, often of other species, which seem to stand in for this genome's matching genes.

1. N-Benzoylglycine amidohydrolase (rxn01037_c), EC 3.5.1.32
   Hippurate + H2O <=> Benzoate + Glycine  (cytosol)
   Genes: rhr:CKA34_20960 or cuh:BJN34_00365

2. 3-Hydroxyadipyl-Coa Dehydrogenase (rxn37809_c), EC 1.1.1.157, 1.1.1.35
   (3S)-3-Hydroxyadipyl-CoA + NAD <=> 3-Oxoadipyl-CoA + NADH + H+  (cytosol)
   Genes: stha:NCTC11429_04833

3. Succinyl-CoA:acetyl-CoA C-acyltransferase (rxn00598_c), EC 2.3.1.-, 2.3.1.16, 2.3.1.174
   Acetyl-CoA + Succinyl-CoA <=> 3-Oxoadipyl-CoA + CoA  (cytosol)
   Genes: stha:NCTC11429_01984

4. 2,3-Dehydroadipyl-Coa Hydratase (rxn37816_c), EC 4.2.1.17
   (3S)-3-Hydroxyadipyl-CoA <=> 5-Carboxy-2-pentenoyl-CoA + H2O  (cytosol)
   Genes: stha:NCTC11429_04833 or dex:HWD60_13890

5. 3-oxo-5,6-dehydrosuberyl-CoA thiolase (rxn38535_c), EC 2.3.1.16
   (5Z)-7-carboxy-3-oxohept-5-enoyl-CoA + CoA <=> Acetyl-CoA + 5-Carboxy-2-pentenoyl-CoA  (cytosol)
   Genes: aalg:AREALGSMS7_02917

6. trans-Cinnamate,NADH:oxygen oxidoreductase (2,3-hydroxylating) (rxn04598_c), EC 1.14.12.19
   (E)-Cinnamate + NADH + O2 + H+ => cis-3-(3-Carboxyethenyl)-3,5-cyclohexadiene-1,2-diol + NAD  (cytosol)
   Genes: mhd:Marky_1898

7. 3-phenylpropanoate,NADH:oxygen oxidoreductase (2,3-hydroxylating) (rxn04597_c), EC 1.14.12.19
   Phenylpropanoate + NADH + O2 + H+ => cis-3-(3-carboxyethyl)-3,5-cyclohexadiene-1,2-diol + NAD  (cytosol)
   Genes: mhd:Marky_1898

8. Phenylalanine Transaminase (rxn38254_c), EC 2.6.1.1, 2.6.1.5, 2.6.1.57
   L-Glutamate + Phenylpyruvate <=> 2-Oxoglutarate + L-Phenylalanine  (cytosol)
   Genes: mdv:C5Q96_00430 or stha:NCTC11429_02588 or stha:NCTC11429_04720 or stha:NCTC11429_00887

9. L-Phenylalanine,Tetrahydrobiopterin:Oxygen Oxidoreductase (4-Hydroxylating) (rxn01315_c), EC 1.14.16.1
   Tetrahydrobiopterin + O2 + L-Phenylalanine => Dihydrobiopterin + H2O + L-Tyrosine  (cytosol)
   Genes: stha:NCTC11429_03221

10. L-Phenylalanine:Oxygen Oxidoreductase (Decarboxylating) (rxn32630_c), EC 1.11.1.21, 1.11.1.7, 1.13.12.9
   O2 + L-Phenylalanine => H2O + CO2 + 2-Phenylacetamide  (cytosol)
   Genes: stha:NCTC11429_05154

11. 2-phenylacetamide amidohydrolase (rxn32389_c), EC 3.5.1.4
   2-Phenylacetamide + H2O + H+ <=> NH3 + PACT  (cytosol)
   Genes: vei:Veis_0353

12. Phenylacetate-Coa Ligase (rxn30045_c), EC 6.2.1.30
   PACT + ATP + CoA => PPi + AMP + 2 H+ + Phenylacetyl-CoA  (cytosol)
   Genes: dalk:DSCA_28400

13. phenylacetyl-CoA:quinone oxidoreductase (rxn04999_c), EC 1.17.5.1
   2 Chinone + Phenylacetyl-CoA + H2O <=> Phenylglyoxylyl-CoA + 2 Quinol  (cytosol)
   Genes: azi:AzCIB_2844 or azi:AzCIB_2846

14. phenylglyoxylyl-CoA hydrolase (rxn05047_c), EC 3.1.2.25
   H2O + Phenylglyoxylyl-CoA => CoA + Benzoylformate + H+  (cytosol)
   Genes: azi:AzCIB_2844 or azi:AzCIB_2846

15. Phenylacetyl-Coa:Oxygen Oxidoreductase (1,2-Epoxidizing) (rxn16679_c), EC 1.14.13.149
   NADPH + O2 + H+ + Phenylacetyl-CoA => 2-(1,2-Epoxy-1,2-dihydrophenyl)acetyl-CoA + H2O + NADP  (cytosol)
   Genes: hyd:PK28_11980 or ebv:F0358_12315 or stha:NCTC11429_05050 or lacs:H4075_07075

16. 2-hydroxy-6-ketononotrienedioate hydrolase (rxn04604_c), EC 3.7.1.-, 3.7.1.14
   2-Hydroxy-6-ketononatrienedioate + H2O => Oxopent-4-enoate + H+ + Fumarate  (cytosol)
   Genes: shl:Shal_2745

17. 2-Hydroxy-6-Oxonona-2,4-Diene-1,9-Dioate Succinylhydrolase (rxn01895_c), EC 3.7.1.-, 3.7.1.14
   2-Hydroxy-6-oxonona-2,4-diene-1,9-dioate + H2O => Succinate + H+ + Oxopent-4-enoate  (cytosol)
   Genes: shl:Shal_2745

18. Aminephen-Rxn.P (rxn19157_c), EC 1.4.3.21, 1.4.3.4, 1.4.3.6
   Phenethylamine + H2O + O2 => alpha-Tolualdehyde + NH3 + H2O2  (cytosol)
   Genes: sme:SM_b21110

19. 2-(1,2-Epoxy-1,2-Dihydrophenyl)Acetyl-Coa Isomerase (rxn16678_c), EC 5.3.3.18
   2-Oxepin-2(3H)-ylideneacetyl-CoA => 2-(1,2-Epoxy-1,2-dihydrophenyl)acetyl-CoA  (cytosol)
   Genes: aalg:AREALGSMS7_02917

20. Caffeoyl-CoA O-methyltransferase (rxn33688_c), EC 2.1.1.104
   Caffeoyl-CoA + S-Adenosyl-L-methionine <=> Feruloyl-CoA + S-Adenosyl-homocysteine + H+  (cytosol)
   Genes: stha:NCTC11429_01604

21. Phenylpyruvate Dioxygenase (rxn38314_c), EC 1.13.11.27
   O2 + Phenylpyruvate => 2-Hydroxyphenylacetate + CO2  (cytosol)
   Genes: stha:NCTC11429_03226